One subsystem of Model_iJN678 (Doeme/ISB18), a genome-scale metabolic model of Synechocystis sp. PCC 6803: 12 reactions and 13 genes.

1. CBMK, EC 2.7.2.2
   ATP + CO2 + Ammonium → ADP + 2 H+ + Carbamoyl phosphate  (cytosol)
   Genes: sll0573

2. Glycine cleavage system, cytosol, EC 2.1.2.10
   NADH + CO2 + Ammonium + 5,10-Methylenetetrahydrofolate → NAD+ + 5,6,7,8-Tetrahydrofolate + Glycine  (cytosol)
   Genes: sll0171

3. Ferredoxin-nitrate reductase, EC 1.7.7.2
   2 H+ + 2 Reduced ferredoxin + Nitrate → H2O + 2 Oxidized ferredoxin + Nitric acid  (cytosol)
   Genes: sll1454

4. Ferredoxin-Nitrite Reductase, EC 1.7.7.1
   8 H+ + 6 Reduced ferredoxin + Nitric acid → 2 H2O + Ammonium + 6 Oxidized ferredoxin  (cytosol)
   Genes: slr0898

5. Cyanate aminohydrolase, EC 1.3.1.83
   3 H+ + Bicarbonate + Cyanate → 2 CO2 + Ammonium  (cytosol)
   Genes: slr0899

6. L-asparaginase, EC 3.5.1.1
   H2O + L-Asparagine → L-Aspartate + Ammonium  (cytosol)
   Genes: sll0422

7. Asparagine synthase (glutamine-hydrolysing), EC 6.3.5.4
   ATP + H2O + L-Glutamine + L-Aspartate → H+ + Diphosphate + L-Glutamate + AMP + L-Asparagine  (cytosol)

8. Glutamine synthetase, EC 6.3.1.2
   ATP + L-Glutamate + Ammonium → ADP + H+ + Phosphate + L-Glutamine  (cytosol)
   Genes: (slr0288) or (slr1756)

9. L-glutamate ferredoxin oxidoreductase, EC 1.4.7.1
   2 H+ + 2-Oxoglutarate + L-Glutamine + 2 Reduced ferredoxin → 2 L-Glutamate + 2 Oxidized ferredoxin  (cytosol)
   Genes: sll1499

10. Glutamate dehydrogenase (NADP), EC 1.4.1.4
   H2O + NADP+ + L-Glutamate ⇌ H+ + NADPH + 2-Oxoglutarate + Ammonium  (cytosol)
   Genes: slr0710

11. Glutamate synthase  NADH2, EC 1.4.1.14
   H+ + NADH + 2-Oxoglutarate + L-Glutamine → NAD+ + 2 L-Glutamate  (cytosol)
   Genes: sll1502 and sll1027

12. Glutaminase, EC 3.5.1.2
   H2O + L-Glutamine → L-Glutamate + Ammonium  (cytosol)
   Genes: slr2079

Subsystem: Nitrogen metabolism